One subsystem of Automatically generated model for Zebrafish-Muscle-wt - Zebrafish-Muscle-wt (SimonLammmm/ad-pd-retinoid), a genome-scale metabolic model of an organism or community that the file does not name: 8 reactions.
The model file names no subsystems; reactions are grouped by the subsystem or pathway that their identifiers have in BiGG, VMH, KEGG or MetaCyc, so a group may be only a fragment of its pathway.

1. L-Glutamine amidohydrolase [mitochondria], EC 3.5.1.2
   H2O + L-Glutamine → Ammonia + L-Glutamate  (mitochondrial matrix)

2. L-Glutamate:NADP+ oxidoreductase (deaminating) [mitochondria], EC 1.4.1.3
   H2O + Nicotinamide adenine dinucleotide phosphate + L-Glutamate → Nicotinamide adenine dinucleotide phosphate - reduced + Ammonia + 2-Oxoglutarate + H+  (mitochondrial matrix)

3. 4-aminobutanoate:2-oxoglutarate aminotransferase [mitochondria], EC 2.6.1.19
   2-Oxoglutarate + 4-Aminobutanoate ⇌ L-Glutamate + Succinic semialdehyde  (mitochondrial matrix)

4. Succinate-semialdehyde:NAD+ oxidoreductase [mitochondria], EC 1.2.1.24
   H2O + Nicotinamide adenine dinucleotide + Succinic semialdehyde → Nicotinamide adenine dinucleotide - reduced + Succinate + H+  (mitochondrial matrix)

5. (S)-1-pyrroline-5-carboxylate:NAD+ oxidoreductase [mitochondria], EC 1.5.1.12
   2 H2O + Nicotinamide adenine dinucleotide + 1-Pyrroline-5-carboxylate → Nicotinamide adenine dinucleotide - reduced + L-Glutamate + H+  (mitochondrial matrix)

6. L-Glutamate:ammonia ligase (ADP-forming) [cytosol], EC 6.3.1.2
   ATP + Ammonia + L-Glutamate → ADP + Phosphate + L-Glutamine  (cytoplasm)

7. L-Glutamine amidohydrolase [cytosol], EC 6.3.5.5, 6.3.5.4
   H2O + L-Glutamine → Ammonia + L-Glutamate  (cytoplasm)

8. L-glutamate 1-carboxy-lyase (4-aminobutanoate-forming) [plasma membrane], EC 4.1.1.15
   L-Glutamate + proton → CO2 + 4-Aminobutanoate  (cytoplasm)

Subsystem: Glutamate metabolism